One subsystem of 1897011.0 (lanl/friendlyNets), a genome-scale metabolic model of Oscillibacter sp. 57_20: 3 reactions and 3 genes.
The model file names no subsystems; reactions are grouped by the subsystem or pathway that their identifiers have in BiGG, VMH, KEGG or MetaCyc, so a group may be only a fragment of its pathway.

1. glycerone-phosphate phosphate-lyase (methylglyoxal-forming), EC 4.2.3.3
   Glycerone-phosphate → 2-Oxopropanal + Phosphate  (cytosol)
   Genes: OLA41384.1

2. aldose reductase (methylglyoxal), EC 1.1.1.-
   NADPH + H+ + 2-Oxopropanal ⇌ Acetol + NADP  (cytosol)
   Genes: OLA40417.1

3. propanoyl-CoA:phosphate propanoyltransferase, EC 2.3.1.-, 2.3.1.222, 2.3.1.8
   Propionyl-CoA + Phosphate ⇌ Propionyl phosphate + CoA  (cytosol)
   Genes: OLA41760.1

Subsystem: Propanoate metabolism